One subsystem of 2014_05_05_model (marichards/methanococcus), a genome-scale metabolic model of Methanococcus maripaludis S2: 10 reactions and 5 genes.
The model file names no subsystems; reactions are grouped by the subsystem or pathway that their identifiers have in BiGG, VMH, KEGG or MetaCyc, so a group may be only a fragment of its pathway.

1. Hexaprenyl-pyrophosphate-synthase, EC 2.5.1.83
   3 PPi + all-trans-Hexaprenyl_diphosphate => 3 Isopentenyldiphosphate + Farnesyldiphosphate  (cytosol)
   Genes: unknown gene

2. trans,trans-Farnesyl-diphosphate:isopentenyl-diphosphate, EC 2.5.1.29
   Isopentenyldiphosphate + Farnesyldiphosphate => PPi + Geranylgeranyl_diphosphate  (cytosol)
   Genes: fig|267377.1.peg.45

3. Geranyl-diphosphate:isopentenyl-diphosphate geranyltrans-transferase, EC 2.5.1.10
   Isopentenyldiphosphate + Geranyldiphosphate <=> PPi + Farnesyldiphosphate  (cytosol)
   Genes: fig|267377.1.peg.45 and unknown gene and fig|267377.1.peg.45 and fig|267377.1.peg.45

4. di-trans,poly-cis-Decaprenyl-diphosphate:isopentenyl-diphosphate, EC 2.5.1.31
   7 Isopentenyldiphosphate + trans_trans_cis-Geranylgeranyl_diphosphate => 7 PPi + Bactoprenyl_diphosphate  (cytosol)
   Genes: fig|267377.1.peg.1345

5. Isopentenyl-diphosphate delta3-delta2-isomerase, EC 5.3.3.2
   Isopentenyldiphosphate <=> DMAPP  (cytosol)
   Genes: fig|267377.1.peg.43

6. Dimethylallyl-diphosphate:isopentenyl-diphosphate, EC 2.5.1.1
   Isopentenyldiphosphate + DMAPP <=> PPi + Geranyldiphosphate  (cytosol)
   Genes: fig|267377.1.peg.45 and unknown gene and fig|267377.1.peg.45 and fig|267377.1.peg.45

7. (R)-Mevalonate:NADP+ oxidoreductase (CoA acylating), EC 1.1.1.34
   2 H + 2 NADPH + HMG-CoA => CoA + 2 NADP + Mevalonic_acid  (cytosol)
   Genes: fig|267377.1.peg.87

8. ATP:(R)-mevalonate 5-phosphotransferase, EC 2.7.1.36
   ATP + Mevalonic_acid <=> ADP + 5-phosphomevalonate  (cytosol)
   Genes: fig|267377.1.peg.1335

9. ATP:(R)-5-phosphomevalonate phosphotransferase, EC 2.7.4.2
   ATP + 5-phosphomevalonate => ADP + 5-diphosphomevalonate  (cytosol)
   Genes: fig|267377.1.peg.1335

10. ATP:(R)-5-diphosphomevalonate carboxy-lyase (dehydrating), EC 4.1.1.33
   ATP + 5-diphosphomevalonate => CO2 + Phosphate + ADP + Isopentenyldiphosphate  (cytosol)
   Genes: unknown gene

Subsystem: Terpenoid backbone biosynthesis